One subsystem of The Consensus Genome-Scale Metabolic Model of Yeast (hongzhonglu/digital_cell_course), a genome-scale metabolic model of Saccharomyces cerevisiae S288C: 21 reactions and 27 genes.

- 1-pyrroline-5-carboxylate + 2 H2O + NAD -> H+ + L-glutamate + NADH in the mitochondrion. 1-pyrroline-5-carboxylate dehydrogenase (EC 1.2.1.88), encoded by PUT2. PMID 387737. rxnDirection curated (PR #227)
- L-glutamate + oxaloacetate -> 2-oxoglutarate + L-aspartate in the mitochondrion. aspartate transaminase (EC 2.6.1.1), encoded by AAT1. PMID 1482685.
- 2-oxoglutarate + L-alanine <-> L-glutamate + pyruvate in the mitochondrion. L-alanine transaminase (EC 2.6.1.2), encoded by ALT1.
- glyoxylate + L-alanine -> L-glycine + pyruvate in the cytoplasm. alanine glyoxylate aminotransferase (EC 2.6.1.44), encoded by AGX1.
- 2-oxoglutarate + L-alanine <-> L-glutamate + pyruvate in the cytoplasm. L-Alanine:2-oxoglutarate aminotransferase (EC 2.6.1.2), encoded by ALT2. added after new annotation (PR #142)
- 2-oxoglutarate + L-aspartate <-> L-glutamate + oxaloacetate in the cytoplasm. aspartate transaminase (EC 2.6.1.1), encoded by AAT2. PMID 1859361.
- H+ + L-glutamate -> CO2 + gamma-aminobutyrate in the cytoplasm. glutamate decarboxylase (EC 4.1.1.15), encoded by GAD1. PMID 11031268.
- 2-oxoglutarate + gamma-aminobutyrate -> L-glutamate + succinic semialdehyde in the cytoplasm. 4-aminobutyrate transaminase (EC 2.6.1.19), encoded by UGA1. PMID 10590462.
- H2O + L-glutamate + NAD -> 2-oxoglutarate + ammonium + H+ + NADH in the cytoplasm. glutamate dehydrogenase (NAD) (EC 1.4.1.2), encoded by GDH2. PMID 14554197.
- 2-oxoglutarate + ammonium + H+ + NADPH -> H2O + L-glutamate + NADP(+) in the cytoplasm. glutamate dehydrogenase (NADP) (EC 1.4.1.4), encoded by GDH3 or GDH1.
- ammonium + ATP + L-glutamate -> ADP + H+ + L-glutamine + phosphate in the cytoplasm. glutamine synthetase (EC 6.3.1.2), encoded by GLN1. PMID 9611819.
- ATP + H2O + L-aspartate + L-glutamine -> AMP + diphosphate + H+ + L-asparagine + L-glutamate in the cytoplasm. asparagine synthase (glutamine-hydrolysing) (EC 6.3.5.4), encoded by ASN2 or ASN1. PMID 9881155.
- H2O + L-asparagine -> ammonium + L-aspartate in the cytoplasm. L-asparaginase (EC 3.5.1.1), encoded by ASP1. PMID 8026756.
- 2-oxoglutarate + H+ + L-glutamine + NADH -> 2 L-glutamate + NAD in the cytoplasm. glutamate synthase (NADH2) (EC 1.4.1.14), encoded by GLT1. PMID 9657994.
- H2O + L-glutamine -> ammonium + L-glutamate in the cytoplasm. glutaminase, encoded by SNO3 or SNO2. PMID 3309138.
- D-fructose 6-phosphate + L-glutamine -> alpha-D-glucosamine 6-phosphate + L-glutamate in the cytoplasm. glutamine-fructose-6-phosphate transaminase (EC 2.6.1.16), encoded by YMR084W or GFA1. PMID 2656689. alternative MetaNetX ID MNXR124393 (PR #220)
- H2O + NADP(+) + succinic semialdehyde -> 2 H+ + NADPH + succinate in the cytoplasm. succinate-semialdehyde dehydrogenase (NADP) (EC 1.2.1.16), encoded by UGA2. PMID 11031268.
- H2O + 2-Oxoglutaramate <-> 2-oxoglutarate + ammonium in the cytoplasm. Monoamide of a dicarboxylic acid amidohydrolase (EC 3.5.1.3), encoded by NIT3. added after new annotation (PR #142)
- Threo-3-hydroxy-L-aspartate <-> ammonium + oxaloacetate in the cytoplasm. threo-3-hydroxy-L-aspartate ammonia-lyase (EC 4.3.1.16), encoded by SRY1. added after new annotation (PR #142)
- 2-oxoglutarate + L-aspartate <-> L-glutamate + oxaloacetate in the peroxisome. aspartate transaminase (EC 2.6.1.1), encoded by AAT2. PMID 9288922.
- H2O + L-asparagine -> ammonium + L-aspartate in the extracellular. L-asparaginase (EC 3.5.1.1), encoded by ASP3-1 or ASP3-2 or ASP3-3 or ASP3-4. PMID 3042786.

Subsystem: Alanine, aspartate and glutamate metabolism